Lysine biosynthesis in Aminobacterium colombiense (strain DSM 12261 / ALA-1)
Subsystem of Path2Models BMID000000140727, a genome-scale metabolic model of Aminobacterium colombiense (strain DSM 12261 / ALA-1). It holds 17 reactions and 35 genes.
The model assigns no subsystems; reactions are grouped by the KEGG pathway of their KEGG reaction, so a group may be only a fragment of its pathway. Arrows are two-way because the pipeline did not curate directions.

- ATP + L-aspartate(1-) <-> 4-phosphonato-L-aspartic acid(2-) + ADP in the intracellular. ATP:L-aspartate 4-phosphotransferase (EC 2.7.2.4), encoded by AMICO_RS00065 or MetaCyc_GHQ0_14_MONOMER. KEGG R00480.
- H(+) + 4-phosphonato-L-aspartic acid(2-) + NADPH <-> L-aspartate 4-semialdehyde + NADP(+) + phosphate in the intracellular. L-Aspartate-4-semialdehyde:NADP+ oxidoreductase (phosphorylating) (EC 1.2.1.11), encoded by AMICO_RS00045 or MetaCyc_GHQ0_10_MONOMER. KEGG R02291.
- H(+) + NADH(2-) + L-aspartate 4-semialdehyde <-> L-homoserine zwitterion + NAD(+) in the intracellular. L-Homoserine:NAD+ oxidoreductase (EC 1.1.1.3), encoded by AMICO_RS01415 or AMICO_RS02475 or AMICO_RS02605 or AMICO_RS08375. KEGG R01773.
- H(+) + L-aspartate 4-semialdehyde + NADPH <-> L-homoserine zwitterion + NADP(+) in the intracellular. L-homoserine:NADP+ oxidoreductase (EC 1.1.1.3), encoded by AMICO_RS01415 or AMICO_RS02475 or AMICO_RS02605 or AMICO_RS08375 or MetaCyc_GHQ0_290_MONOMER or MetaCyc_GHQ0_509_MONOMER or MetaCyc_GHQ0_537_MONOMER or MetaCyc_GHQ0_1701_MONOMER. KEGG R01775.
- H(+) + NADPH + (S)-2,3-dihydrodipicolinate <-> (S)-2,3,4,5-tetrahydrodipicolinate(2-) + NADP(+) in the intracellular. 2,3,4,5-Tetrahydrodipicolinate:NADP+ oxidoreductase (EC 1.3.1.26), encoded by AMICO_RS00055. KEGG R04199.
- H(+) + NADH(2-) + (S)-2,3-dihydrodipicolinate <-> (S)-2,3,4,5-tetrahydrodipicolinate(2-) + NAD(+) in the intracellular. 2,3,4,5-Tetrahydrodipicolinate:NAD+ oxidoreductase (EC 1.3.1.26), encoded by AMICO_RS00055. KEGG R04198.
- H2O + (S)-2,3,4,5-tetrahydrodipicolinate(2-) + succinyl-CoA(5-) <-> CoA + L-2-succinylamino-6-oxoheptanedioate(3-) in the intracellular. Succinyl-CoA:2,3,4,5-tetrahydropyridine-2,6-dicarboxylate N-succinyltransferase (EC 2.3.1.117), encoded by dapD. KEGG R04365.
- L-2-succinylamino-6-oxoheptanedioate(3-) + L-glutamate <-> N-(3-carboxylatopropionyl)-LL-2,6-diaminopimelate(2-) + 2-oxoglutarate in the intracellular. N-Succinyl-L-2,6-diaminoheptanedioate:2-oxoglutarate amino-transferase (EC 2.6.1.17), encoded by MetaCyc_GHQ0_1751_MONOMER. KEGG R04475.
- succinate(2-) + (2S,6S)-2,6-diaminopimelic acid dizwitterion <-> N-(3-carboxylatopropionyl)-LL-2,6-diaminopimelate(2-) + H2O in the intracellular. N-Succinyl-LL-2,6-diaminoheptanedioate amidohydrolase (EC 3.5.1.18), encoded by AMICO_RS07275 or AMICO_RS07880 or pepV or MetaCyc_GHQ0_203_MONOMER. KEGG R02734.
- H(+) + H2O + (S)-2,3,4,5-tetrahydrodipicolinate(2-) <-> (S)-2-amino-6-oxopimelate in the intracellular. R04336 (EC 3.5.99.-), no gene assigned. KEGG R04336.
- pyruvate + L-aspartate 4-semialdehyde <-> H(+) + H2O + (4S)-4-hydroxy-2,3,4,5-tetrahydro-(2S)-dipicolinate in the intracellular. L-aspartate-4-semialdehyde hydro-lyase [adding pyruvate and cyclizing; (2S,4S)-4-hydroxy-2,3,4,5-tetrahydrodipicolinate-forming] (EC 4.3.3.-, 4.3.3.7), encoded by dapA or AMICO_RS08995 or MetaCyc_GHQ0_11_MONOMER or MetaCyc_GHQ0_1827_MONOMER or MetaCyc_GHQ0_1888_MONOMER. KEGG R10147.
- H(+) + UDP-N-acetylmuramoyl-L-alanyl-D-glutamyl-6-carboxy-L-lysyl-D-alanyl-D-alanine + ADP + phosphate <-> UDP-N-acetylmuramoyl-L-alanyl-D-gamma-glutamyl-meso-2,6-diaminoheptanedioate(4-) + ATP + D-alanyl-D-alanine in the intracellular. UDP-N-acetylmuramoyl-L-alanyl-D-glutamyl-meso-2,6-diaminoheptanedioate:D-alanyl-D-alanine ligase(ADP-forming) (EC 6.3.2.10, 6.3.2.15), encoded by AMICO_RS04155 or MetaCyc_GHQ0_851_MONOMER. KEGG R04617.
- H(+) + UDP-N-acetylmuramoyl-L-alanyl-D-gamma-glutamyl-meso-2,6-diaminoheptanedioate(4-) + ADP + phosphate <-> ATP + meso-2,6-diaminopimelic acid dizwitterion + UDP-N-acetylmuramoyl-L-alanyl-D-glutamate(4-) in the intracellular. UDP-N-acetylmuramoyl-L-alanyl-D-glutamate:(L)-meso-2,6-diaminoheptanedioate gamma-ligase (ADP-forming) (EC 6.3.2.13), encoded by AMICO_RS04150 or MetaCyc_GHQ0_850_MONOMER. KEGG R02788.
- (2S,6S)-2,6-diaminopimelic acid dizwitterion <-> meso-2,6-diaminopimelic acid dizwitterion in the intracellular. LL-2,6-Diaminoheptanedioate 2-epimerase (EC 5.1.1.7), encoded by dapF or MetaCyc_GHQ0_230_MONOMER. KEGG R02735.
- H(+) + meso-2,6-diaminopimelic acid dizwitterion <-> CO(2) + L-lysinium(1+) in the intracellular. meso-2,6-diaminoheptanedioate carboxy-lyase (L-lysine-forming) (EC 4.1.1.20), encoded by lysA or MetaCyc_GHQ0_228_MONOMER or MetaCyc_GHQ0_355_MONOMER. KEGG R00451.
- H2O + but-1-ene-1,2,4-tricarboxylate <-> (1R,2S)-homoisocitrate in the intracellular. Homoisocitrate hydro-lyase (EC 4.2.1.114, 4.2.1.36), encoded by AMICO_RS08680 or MetaCyc_GHQ0_100_MONOMER. KEGG R04371.
- H2O + but-1-ene-1,2,4-tricarboxylate <-> (2R)-homocitrate in the intracellular. 2-Hydroxybutane-1,2,4-tricarboxylate hydro-lyase (EC 4.2.1.114, 4.2.1.36, 4.2.1.79), encoded by AMICO_RS08680. KEGG R03444.